Thiamine metabolism in Limosilactobacillus reuteri
Subsystem of Lactobacillus reuteri strain 117n (Tjmoutinho/Lactobacillus), a genome-scale metabolic model of Limosilactobacillus reuteri. It holds 8 reactions and 8 genes.
The model file names no subsystems; reactions are grouped by the subsystem or pathway that their identifiers have in BiGG, VMH, KEGG or MetaCyc, so a group may be only a fragment of its pathway.

1. ATP:thiamine diphosphotransferase, EC 2.7.6.2
   ATP + Thiamin <-> AMP + TPP + H+  (cytosol)
   Genes: 1598_._328_._peg_._662

2. ATP:thiamin-phosphate phosphotransferase, EC 2.7.4.16
   ATP + H+ + Thiamine phosphate <-> ADP + TPP  (cytosol)
   Genes: 1598_._328_._peg_._1694

3. Thiamin hydrolase, EC 3.5.99.2
   H2O + Thiamin -> H+ + Toxopyrimidine + 4-Methyl-5--2-hydroxyethyl-thiazole  (cytosol)
   Genes: 1598_._328_._peg_._1351

4. ATP:4-amino-5-hydroxymethyl-2-methylpyrimidine 5-phosphotransferase, EC 2.7.1.49
   ATP + Toxopyrimidine <-> ADP + H+ + 4-Amino-5-phosphomethyl-2-methylpyrimidine  (cytosol)
   Genes: 1598_._328_._peg_._1733 or 1598_._328_._peg_._395

5. ATP:4-amino-2-methyl-5-phosphomethylpyrimidine phosphotransferase, EC 2.7.4.7
   ATP + H+ + 4-Amino-5-phosphomethyl-2-methylpyrimidine <-> ADP + 4-Amino-2-methyl-5-diphosphomethylpyrimidine  (cytosol)
   Genes: 1598_._328_._peg_._1733 or 1598_._328_._peg_._395

6. 2-methyl-4-amino-5-hydroxymethylpyrimidine-diphosphate:4-methyl-5-(2-phosphoethyl)-thiazole 2-methyl-4-aminopyridine-5-methenyltransferase, EC 2.5.1.3
   4-Methyl-5--2-phosphoethyl-thiazole + 4-Amino-2-methyl-5-diphosphomethylpyrimidine <-> PPi + Thiamine phosphate  (cytosol)
   Genes: 1598_._328_._peg_._394

7. ATP:4-methyl-5-(2-hydroxyethyl)-thiazole 2-phosphotransferase, EC 2.7.1.50
   ATP + 4-Methyl-5--2-hydroxyethyl-thiazole <-> ADP + H+ + 4-Methyl-5--2-phosphoethyl-thiazole  (cytosol)
   Genes: 1598_._328_._peg_._460

8. 1-Deoxy-D-xylulose-5-phosphate pyruvate-lyase (carboxylating), EC 2.2.1.7
   Pyruvate + H+ + Glyceraldehyde3-phosphate -> CO2 + 1-deoxy-D-xylulose5-phosphate  (cytosol)
   Genes: 1598_._328_._peg_._1651

Genes: 1598_._328_._peg_._394, 1598_._328_._peg_._1733, 1598_._328_._peg_._395, 1598_._328_._peg_._662, 1598_._328_._peg_._1351, 1598_._328_._peg_._1651, 1598_._328_._peg_._460, 1598_._328_._peg_._1694